A KEGG organism pathway
Organism: Vreelandella venusta MA-ZP17-13 (Prokaryotes > Bacteria > other Gammaproteobacteria > Vreelandella) (part 5 of 9)
Genes are placed on KEGG's reference pathway by orthology. The organism may not use every step.

Reaction sequence 76 (genes listed for only part of it):
Step 1: Uroporphyrinogen III <=> Precorrin 2. Reaction R03194 (cobA, EI420_19770), as in step 1 of reaction sequence 73.
Step 2: Precorrin 2 <=> Sirohydrochlorin. Reaction R03947. No gene is listed for this step.
Step 3: Sirohydrochlorin <=> Cobalt-sirohydrochlorin. Reaction R05807. No gene is listed for this step.
Step 4: Cobalt-sirohydrochlorin <=> Cobalt-factor III. Cobalt-sirohydrochlorin + S-Adenosyl-L-methionine <=> Cobalt-factor III + S-Adenosyl-L-homocysteine (R05808, EC 2.1.1.151). Catalysed by precorrin-2/cobalt-factor-2 C20-methyltransferase: cobI.
Step 5: Cobalt-factor III <=> Cobalt-precorrin 4. S-Adenosyl-L-methionine + Cobalt-factor III + Reduced acceptor <=> S-Adenosyl-L-homocysteine + Cobalt-precorrin 4 + Acceptor (R11580, EC 2.1.1.272). Catalysed by precorrin-3B C17-methyltransferase / cobalt-factor III methyltransferase: cobJ.
Step 6: Cobalt-precorrin 4 <=> Cobalt-precorrin 5A. Cobalt-precorrin 4 + S-Adenosyl-L-methionine <=> Cobalt-precorrin 5A + S-Adenosyl-L-homocysteine (R05810, EC 2.1.1.271). Catalysed by precorrin-4/cobalt-precorrin-4 C11-methyltransferase: cobM.
Step 7: Cobalt-precorrin 5A <=> Cobalt-precorrin 5B. Cobalt-precorrin 5A + H2O <=> Cobalt-precorrin 5B + Acetaldehyde (R07772, EC 3.7.1.12). Catalysed by cobalt-precorrin 5A hydrolase: EI420_07565.
Step 8: Cobalt-precorrin 5B <=> Cobalt-precorrin 6. Reaction R07773. No gene is listed for this step.
Step 9: Cobalt-precorrin 6 <=> Cobalt-dihydro-precorrin 6. Cobalt-precorrin 6 + NADH + H+ <=> Cobalt-dihydro-precorrin 6 + NAD+ (R05812, EC 1.3.1.106). Catalysed by precorrin-6A/cobalt-precorrin-6A reductase: EI420_07555.
Step 10: Cobalt-dihydro-precorrin 6 <=> Cobalt-precorrin 7. Cobalt-dihydro-precorrin 6 + S-Adenosyl-L-methionine <=> Cobalt-precorrin 7 + S-Adenosyl-L-homocysteine + CO2 (R07774, EC 2.1.1.196). Catalysed by precorrin-6B C5,15-methyltransferase / cobalt-precorrin-6B C5,C15-methyltransferase: cbiE.
Step 11: Cobalt-precorrin 7 <=> Cobalt-precorrin 8. Cobalt-precorrin 7 + S-Adenosyl-L-methionine <=> Cobalt-precorrin 8 + S-Adenosyl-L-homocysteine (R07775, EC 2.1.1.289). Catalysed by precorrin-6B C5,15-methyltransferase / cobalt-precorrin-6B C5,C15-methyltransferase: cbiE.
Step 12: Cobalt-precorrin 8 <=> Cobyrinate (R05814, EC 5.4.99.60). Catalysed by precorrin-8X/cobalt-precorrin-8 methylmutase: EI420_07540.
Step 13: Cobyrinate <=> Cob(II)yrinate a,c diamide. Cobyrinate + 2 L-Glutamine + 2 ATP + 2 H2O <=> Cob(II)yrinate a,c diamide + 2 L-Glutamate + 2 ADP + 2 Orthophosphate (R05815, EC 6.3.5.11). Catalysed by cobyrinic acid a,c-diamide synthase: EI420_07520.

Reaction sequence 77 (genes listed for only part of it):
Step 1: UDP-N-acetyl-alpha-D-glucosamine <=> UDP-3-O-(3-hydroxytetradecanoyl)-N-acetylglucosamine. (3R)-3-Hydroxytetradecanoyl-[acyl-carrier protein] + UDP-N-acetyl-alpha-D-glucosamine <=> Acyl-carrier protein + UDP-3-O-(3-hydroxytetradecanoyl)-N-acetylglucosamine (R04567, EC 2.3.1.129). Catalysed by UDP-N-acetylglucosamine acyltransferase: EI420_02590.
Step 2: UDP-3-O-(3-hydroxytetradecanoyl)-N-acetylglucosamine <=> UDP-3-O-(3-hydroxytetradecanoyl)-D-glucosamine. UDP-3-O-(3-hydroxytetradecanoyl)-N-acetylglucosamine + H2O <=> UDP-3-O-(3-hydroxytetradecanoyl)-D-glucosamine + Acetate (R04587, EC 3.5.1.108). Catalysed by UDP-3-O-[3-hydroxymyristoyl] N-acetylglucosamine deacetylase: EI420_11925.
Step 3: UDP-3-O-(3-hydroxytetradecanoyl)-D-glucosamine <=> UDP-2,3-bis(3-hydroxytetradecanoyl)glucosamine. UDP-3-O-(3-hydroxytetradecanoyl)-D-glucosamine + (3R)-3-Hydroxytetradecanoyl-[acyl-carrier protein] <=> UDP-2,3-bis(3-hydroxytetradecanoyl)glucosamine + Acyl-carrier protein (R04550, EC 2.3.1.191). Catalysed by UDP-3-O-[3-hydroxymyristoyl] glucosamine N-acyltransferase: lpxD (EI420_02580).
Step 4: UDP-2,3-bis(3-hydroxytetradecanoyl)glucosamine <=> Lipid X. UDP-2,3-bis(3-hydroxytetradecanoyl)glucosamine + H2O <=> UMP + Lipid X (R04549, EC 3.6.1.54). Catalysed by UDP-2,3-diacylglucosamine hydrolase: EI420_08975.
Step 5: UDP-2,3-bis(3-hydroxytetradecanoyl)glucosamine + Lipid X <=> Lipid A disaccharide. UDP-2,3-bis(3-hydroxytetradecanoyl)glucosamine + Lipid X <=> UDP + Lipid A disaccharide (R04606, EC 2.4.1.182). Catalysed by lipid-A-disaccharide synthase: EI420_02595.
Step 6: Lipid A disaccharide <=> 2,3,2'3'-Tetrakis(3-hydroxytetradecanoyl)-D-glucosaminyl-1,6-beta-D-glucosamine 1,4'-bisphosphate. ATP + Lipid A disaccharide <=> ADP + 2,3,2'3'-Tetrakis(3-hydroxytetradecanoyl)-D-glucosaminyl-1,6-beta-D-glucosamine 1,4'-bisphosphate (R04657, EC 2.7.1.130). Catalysed by tetraacyldisaccharide 4'-kinase: EI420_11860.
Step 7: 2,3,2'3'-Tetrakis(3-hydroxytetradecanoyl)-D-glucosaminyl-1,6-beta-D-glucosamine 1,4'-bisphosphate <=> 3-Deoxy-D-manno-octulosonyl-lipid IV(A). 2,3,2'3'-Tetrakis(3-hydroxytetradecanoyl)-D-glucosaminyl-1,6-beta-D-glucosamine 1,4'-bisphosphate + CMP-3-deoxy-D-manno-octulosonate <=> 3-Deoxy-D-manno-octulosonyl-lipid IV(A) + CMP (R04658, EC 2.4.99.12). Catalysed by 3-deoxy-D-manno-octulosonic-acid transferase: EI420_00085.
Step 8: 3-Deoxy-D-manno-octulosonyl-lipid IV(A) <=> KDO2-lipid IVA. 3-Deoxy-D-manno-octulosonyl-lipid IV(A) + CMP-3-deoxy-D-manno-octulosonate <=> KDO2-lipid IVA + CMP (R05074, EC 2.4.99.13). Catalysed by 3-deoxy-D-manno-octulosonic-acid transferase: EI420_00085.
Step 9: KDO2-lipid IVA <=> Lauroyl-KDO2-lipid IV(A). Dodecanoyl-[acyl-carrier protein] + KDO2-lipid IVA <=> Lauroyl-KDO2-lipid IV(A) + Acyl-carrier protein (R05146, EC 2.3.1.241). Catalysed by Kdo2-lipid IVA lauroyltransferase/acyltransferase: lpxL (EI420_15615).
Step 10: Lauroyl-KDO2-lipid IV(A) <=> KDO2-lipid A. Reaction R05075. No gene is listed for this step.

Reaction sequence 78 (genes listed for only part of it):
Step 1: L-Aspartate <=> 4-Phospho-L-aspartate. Reaction R00480 (EI420_03550), as in step 1 of reaction sequence 9.
Step 2: 4-Phospho-L-aspartate <=> L-Aspartate 4-semialdehyde. Reaction R02291 (asd), as in step 2 of reaction sequence 9.
Step 3: L-Aspartate 4-semialdehyde <=> L-Homoserine. Reaction R01773 (EI420_02280), as in step 3 of reaction sequence 25. Alternatively: Reaction R01775 (EI420_02280), as in step 3 of reaction sequence 25.
Step 4: L-Homoserine <=> O-Succinyl-L-homoserine. Succinyl-CoA + L-Homoserine <=> CoA + O-Succinyl-L-homoserine (R01777, EC 2.3.1.46). Catalysed by homoserine O-acetyltransferase/O-succinyltransferase: EI420_01760, EI420_03350.
Step 5: O-Succinyl-L-homoserine <=> L-Cystathionine. Reaction R03260. No gene is listed for this step.
Step 6: From the product of step 3: L-Homoserine <=> O-Phospho-L-homoserine. Reaction R01771 (EI420_16890), as in step 4 of reaction sequence 25.
Step 7: O-Phospho-L-homoserine <=> L-Cystathionine. Reaction R13363. No gene is listed for this step.
Step 8: L-Cystathionine <=> L-Homocysteine. L-Cystathionine + H2O <=> L-Homocysteine + Ammonia + Pyruvate (R01286, EC 4.4.1.13). Catalysed by cysteine-S-conjugate beta-lyase: EI420_01875.
Step 9: L-Homocysteine <=> L-Methionine. 5-Methyltetrahydrofolate + L-Homocysteine <=> Tetrahydrofolate + L-Methionine (R00946, EC 2.1.1.13). Catalysed by 5-methyltetrahydrofolate--homocysteine methyltransferase: EI420_09610. Alternatively: 5-Methyltetrahydropteroyltri-L-glutamate + L-Homocysteine <=> Tetrahydropteroyltri-L-glutamate + L-Methionine (R04405, EC 2.1.1.14). Catalysed by 5-methyltetrahydropteroyltriglutamate--homocysteine methyltransferase: EI420_16685.

Reaction sequence 79 (genes listed for only part of it):
Step 1: Acetyl-CoA <=> Pyruvate. Reaction R01196 or R10866. No gene is listed for this step.
Step 2: Pyruvate <=> Phosphoenolpyruvate. ATP + Pyruvate + H2O <=> AMP + Phosphoenolpyruvate + Orthophosphate (R00199, EC 2.7.9.2). Catalysed by pyruvate, water dikinase: EI420_08655.
Step 3: Phosphoenolpyruvate <=> Oxaloacetate. Orthophosphate + Oxaloacetate <=> H2O + Phosphoenolpyruvate + CO2 (R00345, EC 4.1.1.31). Catalysed by phosphoenolpyruvate carboxylase: EI420_11550.
Step 4: Oxaloacetate <=> (S)-Malate. Reaction R00342 (EI420_13650), as in step 10 of reaction sequence 3.
Step 5: (S)-Malate <=> Fumarate. Reaction R01082 (EI420_09830, EI420_08520), as in step 9 of reaction sequence 3.
Step 6: Fumarate <=> Succinate. Reaction R02164 (EI420_05495, EI420_05500, sdhC, sdhD), as in step 8 of reaction sequence 3.
Step 7: Succinate <=> Succinyl-CoA. Reaction R00405 (sucD, EI420_05520), as in step 7 of reaction sequence 3.
Step 8: Succinyl-CoA <=> 2-Oxoglutarate. Reaction R01197. No gene is listed for this step.
Step 9: 2-Oxoglutarate <=> Isocitrate. Reaction R00267 (EI420_05755), as in step 3 of reaction sequence 3.
Step 10: Isocitrate <=> cis-Aconitate. Reaction R01900 (acnA, acnB), as in step 2 of reaction sequence 3.
Step 11: cis-Aconitate <=> Citrate. Reaction R01325 (acnA, acnB), as in step 2 of reaction sequence 3.
Step 12: Citrate <=> (3S)-Citryl-CoA. Reaction R01322. No gene is listed for this step.
Step 13: (3S)-Citryl-CoA <=> Oxaloacetate + Acetyl-CoA. Reaction R00354. No gene is listed for this step.

Reaction sequence 80 (genes listed for only part of it):
Step 1: Catechol <=> 2-Hydroxymuconate semialdehyde. Reaction R00816. No gene is listed for this step.
Step 2: 2-Hydroxymuconate semialdehyde <=> 2-Hydroxymuconate. 2-Hydroxymuconate semialdehyde + NAD+ + H2O <=> 2-Hydroxymuconate + NADH + H+ (R02762, EC 1.2.1.85). Catalysed by aminomuconate-semialdehyde/2-hydroxymuconate-6-semialdehyde dehydrogenase: EI420_02095.
Step 3: 2-Hydroxymuconate <=> gamma-Oxalocrotonate (R03966, EC 5.3.2.6). Catalysed by 4-oxalocrotonate tautomerase: EI420_04105.
Step 4: gamma-Oxalocrotonate <=> 2-Hydroxy-2,4-pentadienoate. gamma-Oxalocrotonate <=> 2-Hydroxy-2,4-pentadienoate + CO2 (R02602, EC 4.1.1.77). Catalysed by 2-oxo-3-hexenedioate decarboxylase: EI420_02115.
Step 5: 2-Hydroxy-2,4-pentadienoate <=> 4-Hydroxy-2-oxopentanoate. 2-Hydroxy-2,4-pentadienoate + H2O <=> 4-Hydroxy-2-oxopentanoate (R02601, EC 4.2.1.80). Catalysed by 2-keto-4-pentenoate hydratase: EI420_02100.
Step 6: 4-Hydroxy-2-oxopentanoate <=> Pyruvate + Acetaldehyde. Acetaldehyde + Pyruvate <=> 4-Hydroxy-2-oxopentanoate (R00750, EC 4.1.3.39). Catalysed by 4-hydroxy 2-oxovalerate aldolase: dmpG (EI420_02110).
Step 7: Acetaldehyde <=> Acetyl-CoA. Acetaldehyde + CoA + NAD+ <=> Acetyl-CoA + NADH + H+ (R00228, EC 1.2.1.10). Catalysed by acetaldehyde dehydrogenase: EI420_02105.
Step 8: New starting compound: 4-Methylcatechol <=> 2-Hydroxy-5-methyl-cis,cis-muconic semialdehyde. Reaction R05295. No gene is listed for this step.
Step 9: 2-Hydroxy-5-methyl-cis,cis-muconic semialdehyde <=> 2-Hydroxy-5-methyl-cis,cis-muconate. 2-Hydroxy-5-methyl-cis,cis-muconic semialdehyde + NAD+ + H2O <=> 2-Hydroxy-5-methyl-cis,cis-muconate + NADH + H+ (R05353, EC 1.2.1.85). Catalysed by aminomuconate-semialdehyde/2-hydroxymuconate-6-semialdehyde dehydrogenase: EI420_02095.
Step 10: 2-Hydroxy-5-methyl-cis,cis-muconate <=> 2-Oxo-5-methyl-cis-muconate (R05389, EC 5.3.2.6). Catalysed by 4-oxalocrotonate tautomerase: EI420_04105.
Step 11: 2-Oxo-5-methyl-cis-muconate <=> 2-Hydroxy-cis-hex-2,4-dienoate. 2-Oxo-5-methyl-cis-muconate <=> 2-Hydroxy-cis-hex-2,4-dienoate + CO2 (R05374, EC 4.1.1.77). Catalysed by 2-oxo-3-hexenedioate decarboxylase: EI420_02115.
Step 12: 2-Hydroxy-cis-hex-2,4-dienoate <=> 4-Hydroxy-2-oxohexanoic acid. Reaction R05864. No gene is listed for this step.
Step 13: 4-Hydroxy-2-oxohexanoic acid <=> Pyruvate + Propanal. Reaction R05298. No gene is listed for this step.
Step 14: Propanal <=> Propanoyl-CoA. Reaction R09097. No gene is listed for this step.

Reaction sequence 81:
Step 1: Phenylacetic acid <=> Phenylacetyl-CoA. ATP + Phenylacetic acid + CoA <=> AMP + Diphosphate + Phenylacetyl-CoA (R02539, EC 6.2.1.30). Catalysed by phenylacetate-CoA ligase: paaF (EI420_18625).
Step 2: Phenylacetyl-CoA <=> 2-(1,2-Epoxy-1,2-dihydrophenyl)acetyl-CoA. Phenylacetyl-CoA + Oxygen + NADPH + H+ <=> 2-(1,2-Epoxy-1,2-dihydrophenyl)acetyl-CoA + H2O + NADP+ (R09838, EC 1.14.13.149). Catalysed by ring-1,2-phenylacetyl-CoA epoxidase subunit PaaC: paaI (EI420_18640); ring-1,2-phenylacetyl-CoA epoxidase subunit PaaD: paaJ (EI420_18645); ring-1,2-phenylacetyl-CoA epoxidase subunit PaaE: paaK (EI420_18650).
Step 3: 2-(1,2-Epoxy-1,2-dihydrophenyl)acetyl-CoA <=> 2-Oxepin-2(3H)-ylideneacetyl-CoA (R09837, EC 5.3.3.18). Catalysed by 2-(1,2-epoxy-1,2-dihydrophenyl)acetyl-CoA isomerase: EI420_18605.
Step 4: 2-Oxepin-2(3H)-ylideneacetyl-CoA <=> 3-Oxo-5,6-dehydrosuberyl-CoA semialdehyde. 2-Oxepin-2(3H)-ylideneacetyl-CoA + H2O <=> 3-Oxo-5,6-dehydrosuberyl-CoA semialdehyde (R09836, EC 3.3.2.12). Catalysed by oxepin-CoA hydrolase / 3-oxo-5,6-dehydrosuberyl-CoA semialdehyde dehydrogenase: paaZ (EI420_18655).
Step 5: 3-Oxo-5,6-dehydrosuberyl-CoA semialdehyde <=> 3-Oxo-5,6-dehydrosuberyl-CoA. 3-Oxo-5,6-dehydrosuberyl-CoA semialdehyde + NADP+ + H2O <=> 3-Oxo-5,6-dehydrosuberyl-CoA + NADPH + H+ (R09820, EC 1.2.1.91). Catalysed by oxepin-CoA hydrolase / 3-oxo-5,6-dehydrosuberyl-CoA semialdehyde dehydrogenase: paaZ.
Step 6: 3-Oxo-5,6-dehydrosuberyl-CoA <=> 5-Carboxy-2-pentenoyl-CoA. 3-Oxo-5,6-dehydrosuberyl-CoA + CoA <=> 5-Carboxy-2-pentenoyl-CoA + Acetyl-CoA (R09839, EC 2.3.1.223). Catalysed by 2-(1,2-epoxy-1,2-dihydrophenyl)acetyl-CoA isomerase: EI420_18605.
Step 7: 5-Carboxy-2-pentenoyl-CoA <=> (3S)-3-Hydroxyadipyl-CoA. 5-Carboxy-2-pentenoyl-CoA + H2O <=> (3S)-3-Hydroxyadipyl-CoA (R06942, EC 4.2.1.17). Catalysed by enoyl-CoA hydratase: EI420_18600, EI420_18870; 3-hydroxyacyl-CoA dehydrogenase / enoyl-CoA hydratase / 3-hydroxybutyryl-CoA epimerase / enoyl-CoA isomerase: fadB.
Step 8: (3S)-3-Hydroxyadipyl-CoA <=> 3-Oxoadipyl-CoA. (3S)-3-Hydroxyadipyl-CoA + NAD+ <=> 3-Oxoadipyl-CoA + NADH + H+ (R06941, EC 1.1.1.157, 1.1.1.35). Catalysed by 3-hydroxybutyryl-CoA dehydrogenase: EI420_04900, paaC (EI420_18610), EI420_18810, EI420_18865; 3-hydroxyacyl-CoA dehydrogenase / enoyl-CoA hydratase / 3-hydroxybutyryl-CoA epimerase / enoyl-CoA isomerase: fadB.
Step 9: 3-Oxoadipyl-CoA <=> Succinyl-CoA. Succinyl-CoA + Acetyl-CoA <=> CoA + 3-Oxoadipyl-CoA (R00829, EC 2.3.1.16). Catalysed by acetyl-CoA acyltransferase: EI420_01270, fadA.

Reaction sequence 82 (genes listed for only part of it):
Step 1: L-Lysine <=> 5-Aminopentanamide. Reaction R00449. No gene is listed for this step.
Step 2: 5-Aminopentanamide <=> 5-Aminopentanoate. Reaction R02273. No gene is listed for this step.
Step 3: 5-Aminopentanoate <=> 5-Oxopentanoate. 5-Aminopentanoate + 2-Oxoglutarate <=> 5-Oxopentanoate + L-Glutamate (R02274, EC 2.6.1.48). Catalysed by 4-aminobutyrate aminotransferase / (S)-3-amino-2-methylpropionate transaminase / 5-aminovalerate transaminase: gabT (EI420_17735).
Step 4: 5-Oxopentanoate <=> Glutarate. 5-Oxopentanoate + NAD+ + H2O <=> Glutarate + NADH + H+ (R02401, EC 1.2.1.20). Catalysed by succinate-semialdehyde dehydrogenase / glutarate-semialdehyde dehydrogenase: EI420_10305, EI420_12745, EI420_15090, EI420_17740.
Step 5: Glutarate + 2-Oxoglutarate <=> (S)-2-Hydroxyglutarate + Succinate. Glutarate + 2-Oxoglutarate + Oxygen <=> (S)-2-Hydroxyglutarate + Succinate + CO2 (R12216, EC 1.14.11.64). Catalysed by glutarate dioxygenase: csiD (EI420_11305).
Step 6: (S)-2-Hydroxyglutarate <=> 2-Oxoglutarate. (S)-2-Hydroxyglutarate + Quinone <=> 2-Oxoglutarate + Hydroquinone (R12217, EC 1.1.5.13). Catalysed by (S)-2-hydroxyglutarate dehydrogenase: EI420_11310.
Step 7: From the product of step 4: Glutarate <=> Glutaryl-CoA. Glutarate + Succinyl-CoA <=> Glutaryl-CoA + Succinate (R13035, EC 2.8.3.-). Catalysed by glutaryl-CoA transferase: EI420_03395, EI420_18860.
Step 8: Glutaryl-CoA <=> Crotonoyl-CoA. Glutaryl-CoA + Electron-transferring flavoprotein <=> Crotonoyl-CoA + Reduced electron-transferring flavoprotein + CO2 (R02488, EC 1.3.8.6). Catalysed by glutaryl-CoA dehydrogenase: EI420_03400.
Step 9: Crotonoyl-CoA <=> (S)-3-Hydroxybutanoyl-CoA. Reaction R03026 (EI420_18600, EI420_18870, EI420_04905, fadB), as in step 26 of reaction sequence 2.
Step 10: (S)-3-Hydroxybutanoyl-CoA <=> Acetoacetyl-CoA. Reaction R01975 (fadB, EI420_18285), as in step 27 of reaction sequence 2.
Step 11: Acetoacetyl-CoA <=> Acetyl-CoA. Reaction R00238 (EI420_01690, EI420_06790, EI420_06890, EI420_01270, fadA), as in step 28 of reaction sequence 2.

Reaction sequence 83 (genes listed for only part of it):
Step 1: D-Glyceraldehyde 3-phosphate + Pyruvate <=> 1-Deoxy-D-xylulose 5-phosphate. Pyruvate + D-Glyceraldehyde 3-phosphate <=> 1-Deoxy-D-xylulose 5-phosphate + CO2 (R05636, EC 2.2.1.7). Catalysed by 1-deoxy-D-xylulose-5-phosphate synthase: EI420_19375.
Step 2: 1-Deoxy-D-xylulose 5-phosphate <=> 2-C-Methyl-D-erythritol 4-phosphate. 2-C-Methyl-D-erythritol 4-phosphate + NADP+ <=> 1-Deoxy-D-xylulose 5-phosphate + NADPH + H+ (R05688, EC 1.1.1.267). Catalysed by 1-deoxy-D-xylulose-5-phosphate reductoisomerase: EI420_02560.
Step 3: 2-C-Methyl-D-erythritol 4-phosphate <=> 4-(Cytidine 5'-diphospho)-2-C-methyl-D-erythritol. 2-C-Methyl-D-erythritol 4-phosphate + CTP <=> 4-(Cytidine 5'-diphospho)-2-C-methyl-D-erythritol + Diphosphate (R05633, EC 2.7.7.60). Catalysed by 2-C-methyl-D-erythritol 4-phosphate cytidylyltransferase: EI420_15660.
Step 4: 4-(Cytidine 5'-diphospho)-2-C-methyl-D-erythritol <=> 2-Phospho-4-(cytidine 5'-diphospho)-2-C-methyl-D-erythritol. 4-(Cytidine 5'-diphospho)-2-C-methyl-D-erythritol + ATP <=> 2-Phospho-4-(cytidine 5'-diphospho)-2-C-methyl-D-erythritol + ADP (R05634, EC 2.7.1.148). Catalysed by 4-diphosphocytidyl-2-C-methyl-D-erythritol kinase: EI420_06220.
Step 5: 2-Phospho-4-(cytidine 5'-diphospho)-2-C-methyl-D-erythritol <=> 2-C-Methyl-D-erythritol 2,4-cyclodiphosphate. 2-Phospho-4-(cytidine 5'-diphospho)-2-C-methyl-D-erythritol <=> 2-C-Methyl-D-erythritol 2,4-cyclodiphosphate + CMP (R05637, EC 4.6.1.12). Catalysed by 2-C-methyl-D-erythritol 2,4-cyclodiphosphate synthase: EI420_15655.
Step 6: 2-C-Methyl-D-erythritol 2,4-cyclodiphosphate <=> 1-Hydroxy-2-methyl-2-butenyl 4-diphosphate. 2-C-Methyl-D-erythritol 2,4-cyclodiphosphate + 2 Reduced ferredoxin <=> 1-Hydroxy-2-methyl-2-butenyl 4-diphosphate + H2O + 2 Oxidized ferredoxin (R08689, EC 1.17.7.1). Catalysed by (E)-4-hydroxy-3-methylbut-2-enyl-diphosphate synthase: EI420_03020. Alternatively: 1-Hydroxy-2-methyl-2-butenyl 4-diphosphate + H2O + Oxidized flavodoxin <=> 2-C-Methyl-D-erythritol 2,4-cyclodiphosphate + Reduced flavodoxin (R10859, EC 1.17.7.3). Catalysed by (E)-4-hydroxy-3-methylbut-2-enyl-diphosphate synthase: EI420_03020.
Step 7: 1-Hydroxy-2-methyl-2-butenyl 4-diphosphate <=> Isopentenyl diphosphate. 1-Hydroxy-2-methyl-2-butenyl 4-diphosphate + 2 Reduced ferredoxin + 2 H+ <=> Isopentenyl diphosphate + 2 Oxidized ferredoxin + H2O (R05884, EC 1.17.7.4). Catalysed by 4-hydroxy-3-methylbut-2-en-1-yl diphosphate reductase: EI420_17175.
Step 8: Isopentenyl diphosphate <=> Dimethylallyl diphosphate. Reaction R01123. No gene is listed for this step.

Reaction sequence 84 (genes listed for only part of it):
Step 1: Malonyl-[acyl-carrier protein] <=> Malonyl-[acp] methyl ester. S-Adenosyl-L-methionine + Malonyl-[acyl-carrier protein] <=> S-Adenosyl-L-homocysteine + Malonyl-[acp] methyl ester (R09543, EC 2.1.1.197). Catalysed by malonyl-CoA O-methyltransferase: bioC (EI420_02895).
Step 2: Malonyl-[acp] methyl ester <=> 3-Ketoglutaryl-[acp] methyl ester. Malonyl-[acp] methyl ester + Malonyl-[acyl-carrier protein] <=> 3-Ketoglutaryl-[acp] methyl ester + CO2 + Acyl-carrier protein (R10115, EC 2.3.1.179, 2.3.1.41). Catalysed by 3-oxoacyl-[acyl-carrier-protein] synthase I: EI420_00700; 3-oxoacyl-[acyl-carrier-protein] synthase II: fabF.
Step 3: 3-Ketoglutaryl-[acp] methyl ester <=> 3-Hydroxyglutaryl-[acp] methyl ester. 3-Ketoglutaryl-[acp] methyl ester + NADPH + H+ <=> 3-Hydroxyglutaryl-[acp] methyl ester + NADP+ (R10116, EC 1.1.1.100). Catalysed by 3-oxoacyl-[acyl-carrier protein] reductase: EI420_10605, fabG.
Step 4: 3-Hydroxyglutaryl-[acp] methyl ester <=> Enoylglutaryl-[acp] methyl ester. 3-Hydroxyglutaryl-[acp] methyl ester <=> Enoylglutaryl-[acp] methyl ester + H2O (R10117, EC 4.2.1.59). Catalysed by 3-hydroxyacyl-[acyl-carrier-protein] dehydratase: fabZ.
Step 5: Enoylglutaryl-[acp] methyl ester <=> Glutaryl-[acp] methyl ester. Reaction R10118. No gene is listed for this step.
Step 6: Glutaryl-[acp] methyl ester <=> 3-Ketopimeloyl-[acp] methyl ester. Glutaryl-[acp] methyl ester + Malonyl-[acyl-carrier protein] <=> 3-Ketopimeloyl-[acp] methyl ester + CO2 + Acyl-carrier protein (R10119, EC 2.3.1.179, 2.3.1.41). Catalysed by 3-oxoacyl-[acyl-carrier-protein] synthase I: EI420_00700; 3-oxoacyl-[acyl-carrier-protein] synthase II: fabF.
Step 7: 3-Ketopimeloyl-[acp] methyl ester <=> 3-Hydroxypimeloyl-[acp] methyl ester. 3-Ketopimeloyl-[acp] methyl ester + NADPH + H+ <=> 3-Hydroxypimeloyl-[acp] methyl ester + NADP+ (R10120, EC 1.1.1.100). Catalysed by 3-oxoacyl-[acyl-carrier protein] reductase: EI420_10605, fabG.
Step 8: 3-Hydroxypimeloyl-[acp] methyl ester <=> Enoylpimeloyl-[acp] methyl ester. 3-Hydroxypimeloyl-[acp] methyl ester <=> Enoylpimeloyl-[acp] methyl ester + H2O (R10121, EC 4.2.1.59). Catalysed by 3-hydroxyacyl-[acyl-carrier-protein] dehydratase: fabZ.
Step 9: Enoylpimeloyl-[acp] methyl ester <=> Pimeloyl-[acyl-carrier protein] methyl ester. Reaction R10122. No gene is listed for this step.
Step 10: Pimeloyl-[acyl-carrier protein] methyl ester <=> Pimeloyl-[acyl-carrier protein]. Pimeloyl-[acyl-carrier protein] methyl ester + H2O <=> Pimeloyl-[acyl-carrier protein] + Methanol (R09725, EC 3.1.1.85). Catalysed by pimeloyl-[acyl-carrier protein] methyl ester esterase: EI420_02900.

Reaction sequence 85 (genes listed for only part of it):
Step 1: L-Lysine <=> D-Lysine (R00460, EC 5.1.1.10). Catalysed by amino-acid racemase: EI420_04950; amino-acid racemase: alr (EI420_12715).
Step 2: D-Lysine <=> 6-Amino-2-oxohexanoate (R13034). Catalysed by D-lysine oxidase: EI420_09885.
Step 3: 6-Amino-2-oxohexanoate <=> Delta1-Piperideine-2-carboxylate. 6-Amino-2-oxohexanoate <=> Delta1-Piperideine-2-carboxylate + H2O (R04175). Non-enzymatic.
Step 4: Delta1-Piperideine-2-carboxylate <=> L-Pipecolate. Reaction R02203. No gene is listed for this step.
Step 5: L-Pipecolate <=> (S)-2,3,4,5-Tetrahydropyridine-2-carboxylate. (S)-2,3,4,5-Tetrahydropyridine-2-carboxylate <=> L-Pipecolate (R08414). Catalysed by L-pipecolate oxidase: EI420_18400.
Step 6: (S)-2,3,4,5-Tetrahydropyridine-2-carboxylate <=> L-2-Aminoadipate 6-semialdehyde. Reaction R02317. No gene is listed for this step.
Step 7: L-2-Aminoadipate 6-semialdehyde <=> L-2-Aminoadipate (R13037). Catalysed by L-aminoadipate-semialdehyde dehydrogenase: EI420_18390.
Step 8: L-2-Aminoadipate <=> 2-Oxoadipate. L-2-Aminoadipate + 2-Oxoglutarate <=> 2-Oxoadipate + L-Glutamate (R01939, EC 2.6.1.39). Catalysed by 2-aminoadipate transaminase: EI420_18460.
Step 9: 2-Oxoadipate <=> (R)-2-Hydroxyglutarate. 2-Oxoadipate + Oxygen <=> (R)-2-Hydroxyglutarate + CO2 (R13011, EC 1.13.11.93). Catalysed by 2-oxoadipate dioxygenase/decarboxylase: EI420_18450.
Step 10: (R)-2-Hydroxyglutarate <=> 2-Oxoglutarate (R13036, EC 1.1.-.-). Catalysed by (R)-2-hydroxyglutarate dehydrogenase: EI420_18455.
Step 11: 2-Oxoglutarate <=> Succinate. Reaction R12216 (csiD), as in step 5 of reaction sequence 82.

Reaction sequence 86 (genes listed for only part of it):
Step 1: L-Tryptophan <=> L-Formylkynurenine. L-Tryptophan + Oxygen <=> L-Formylkynurenine (R00678, EC 1.13.11.11). Catalysed by tryptophan 2,3-dioxygenase: kynA (EI420_19795).
Step 2: L-Formylkynurenine <=> L-Kynurenine. L-Formylkynurenine + H2O <=> Formate + L-Kynurenine (R01959, EC 3.5.1.9). Catalysed by arylformamidase: EI420_02170.
Step 3: L-Kynurenine <=> 3-Hydroxy-L-kynurenine. Reaction R01960. No gene is listed for this step.
Step 4: 3-Hydroxy-L-kynurenine <=> 3-Hydroxyanthranilate. 3-Hydroxy-L-kynurenine + H2O <=> 3-Hydroxyanthranilate + L-Alanine (R02668, EC 3.7.1.3). Catalysed by kynureninase: kynU (EI420_02165).
Step 5: 3-Hydroxyanthranilate <=> 2-Amino-3-carboxymuconate semialdehyde. 3-Hydroxyanthranilate + Oxygen <=> 2-Amino-3-carboxymuconate semialdehyde (R02665, EC 1.13.11.6). Catalysed by 3-hydroxyanthranilate 3,4-dioxygenase: EI420_02125.
Step 6: 2-Amino-3-carboxymuconate semialdehyde <=> Quinolinate. Quinolinate + H2O <=> 2-Amino-3-carboxymuconate semialdehyde (R04293). Non-enzymatic.
Step 7: Quinolinate <=> Nicotinate D-ribonucleotide. Reaction R03348 (EI420_16370), as in step 3 of reaction sequence 33.
Step 8: Nicotinate D-ribonucleotide <=> Deamino-NAD+. Reaction R03005 (EI420_08005, EI420_09815), as in step 4 of reaction sequence 33.
Step 9: Deamino-NAD+ <=> NAD+. Reaction R00257 (EI420_17110), as in step 5 of reaction sequence 33.

Reaction sequence 87 (genes listed for only part of it):
Step 1: Glycine <=> L-Serine. Reaction R00945 (EI420_02045, EI420_13960), as in step 4 of reaction sequence 19.
Step 2: L-Serine <=> Hydroxypyruvate. Reaction R00588. No gene is listed for this step.
Step 3: Hydroxypyruvate <=> D-Glycerate. D-Glycerate + NAD+ <=> Hydroxypyruvate + NADH + H+ (R01388, EC 1.1.1.29, 1.1.1.81). Catalysed by glycerate dehydrogenase: EI420_09800; glyoxylate/hydroxypyruvate reductase: EI420_15850.
Step 4: D-Glycerate <=> 2-Phospho-D-glycerate. D-Glycerate + ATP <=> 2-Phospho-D-glycerate + ADP (R08572, EC 2.7.1.165). Catalysed by glycerate 2-kinase: EI420_16835; glycerate 2-kinase: EI420_07155.
Step 5: 2-Phospho-D-glycerate <=> Phosphoenolpyruvate. Reaction R00658 (EI420_03485), as in step 9 of reaction sequence 8.
Step 6: Phosphoenolpyruvate <=> Oxaloacetate. Reaction R00345 (EI420_11550), as in step 3 of reaction sequence 79.
Step 7: Oxaloacetate <=> (S)-Malate. Reaction R00342 (EI420_13650), as in step 10 of reaction sequence 3.
Step 8: (S)-Malate <=> L-Malyl-CoA. Reaction R01256. No gene is listed for this step.
Step 9: L-Malyl-CoA <=> Glyoxylate. Reaction R00473. No gene is listed for this step.
Step 10: Glyoxylate <=> Glycine. Reaction R00588. No gene is listed for this step.

Reaction sequence 88:
Step 1: L-Glutamine <=> Carbamoyl phosphate. 2 ATP + L-Glutamine + HCO3- + H2O <=> 2 ADP + Orthophosphate + L-Glutamate + Carbamoyl phosphate (R00575, EC 6.3.5.5). Catalysed by carbamoyl-phosphate synthase large subunit: EI420_01595; carbamoyl-phosphate synthase small subunit: EI420_01590.
Step 2: Carbamoyl phosphate <=> N-Carbamoyl-L-aspartate. Carbamoyl phosphate + L-Aspartate <=> Orthophosphate + N-Carbamoyl-L-aspartate (R01397, EC 2.1.3.2). Catalysed by aspartate carbamoyltransferase catalytic subunit: pyrB (EI420_00185).
Step 3: N-Carbamoyl-L-aspartate <=> (S)-Dihydroorotate. (S)-Dihydroorotate + H2O <=> N-Carbamoyl-L-aspartate (R01993, EC 3.5.2.3). Catalysed by dihydroorotase: EI420_09920.
Step 4: (S)-Dihydroorotate <=> Orotate. (S)-Dihydroorotate + Quinone <=> Orotate + Hydroquinone (R01868, EC 1.3.5.2). Catalysed by dihydroorotate dehydrogenase: EI420_05820.
Step 5: Orotate + 5-Phospho-alpha-D-ribose 1-diphosphate <=> Orotidine 5'-phosphate. Orotidine 5'-phosphate + Diphosphate <=> Orotate + 5-Phospho-alpha-D-ribose 1-diphosphate (R01870, EC 2.4.2.10). Catalysed by orotate phosphoribosyltransferase: EI420_20125.
Step 6: Orotidine 5'-phosphate <=> UMP. Orotidine 5'-phosphate <=> UMP + CO2 (R00965, EC 4.1.1.23). Catalysed by orotidine-5'-phosphate decarboxylase: EI420_06555.

Reaction sequence 89 (genes listed for only part of it):
Step 1: Sulfur-carrier protein <=> Adenylyl-[sulfur-carrier protein]. Reaction R07459. No gene is listed for this step.
Step 2: Adenylyl-[sulfur-carrier protein] <=> Thiocarboxy-[sulfur-carrier protein]. Reaction R07461. No gene is listed for this step.
Step 3: New starting compound: Glycine <=> Iminoglycine. Glycine + Oxygen <=> Iminoglycine + Hydrogen peroxide (R07463, EC 1.4.3.19). Catalysed by glycine oxidase: thiO (EI420_17120).
Step 4: 1-Deoxy-D-xylulose 5-phosphate + Iminoglycine + Thiocarboxy-[sulfur-carrier protein] <=> 2-[(2R,5Z)-2-Carboxy-4-methylthiazol-5(2H)-ylidene]ethyl phosphate. 1-Deoxy-D-xylulose 5-phosphate + Iminoglycine + Thiocarboxy-[sulfur-carrier protein] <=> 2-[(2R,5Z)-2-Carboxy-4-methylthiazol-5(2H)-ylidene]ethyl phosphate + Sulfur-carrier protein + 2 H2O (R10247, EC 2.8.1.10). Catalysed by thiazole synthase: EI420_19575.
Step 5: 2-[(2R,5Z)-2-Carboxy-4-methylthiazol-5(2H)-ylidene]ethyl phosphate <=> 2-(2-Carboxy-4-methylthiazol-5-yl)ethyl phosphate. Reaction R09977. No gene is listed for this step.
Step 6: New starting compound: Aminoimidazole ribotide <=> 4-Amino-2-methyl-5-(phosphooxymethyl)pyrimidine. Aminoimidazole ribotide + S-Adenosyl-L-methionine <=> 4-Amino-2-methyl-5-(phosphooxymethyl)pyrimidine + 5'-Deoxyadenosine + L-Methionine + Formate + CO (R03472, EC 4.1.99.17). Catalysed by phosphomethylpyrimidine synthase: thiC (EI420_04645).
Step 7: 4-Amino-2-methyl-5-(phosphooxymethyl)pyrimidine <=> 4-Amino-5-hydroxymethyl-2-methylpyrimidine diphosphate. Reaction R04509 (thiD, EI420_20295), as in step 3 of reaction sequence 52.
Step 8: 4-Amino-5-hydroxymethyl-2-methylpyrimidine diphosphate + 2-(2-Carboxy-4-methylthiazol-5-yl)ethyl phosphate <=> Thiamin monophosphate. 4-Amino-5-hydroxymethyl-2-methylpyrimidine diphosphate + 2-(2-Carboxy-4-methylthiazol-5-yl)ethyl phosphate <=> Thiamin monophosphate + Diphosphate + CO2 (R10712, EC 2.5.1.3). Catalysed by thiamine-phosphate pyrophosphorylase: thiE.
Step 9: Thiamin monophosphate <=> Thiamin diphosphate. ATP + Thiamin monophosphate <=> ADP + Thiamin diphosphate (R00617, EC 2.7.4.16). Catalysed by thiamine-monophosphate kinase: thiL (EI420_13745).

Reaction sequence 90:
Step 1: L-Tyrosine <=> 3-(4-Hydroxyphenyl)pyruvate. L-Tyrosine + 2-Oxoglutarate <=> 3-(4-Hydroxyphenyl)pyruvate + L-Glutamate (R00734, EC 2.6.1.1, 2.6.1.9). Catalysed by aspartate aminotransferase: EI420_08455; histidinol-phosphate aminotransferase: EI420_03260, EI420_17045.

Name of this pathway: Metabolic pathways - Vreelandella venusta MA-ZP17-13
KEGG pathway hvn01100
